Cardiolipin Biosynthesis CL(i-12:0/i-15:0/i-13:0/i-20:0) (SMP0052172, PW053080)

Organism: Homo sapiens
Category: Disease

Summary:
Cardiolipin (CL) is an important component of the inner mitochondrial membrane where it constitutes about 20% of the total lipid composition. It is essential for the optimal function of numerous enzymes that are involved in mitochondrial energy metabolism. (Wikipedia) Cardiolipin biosynthesis occurs mainly in the mitochondria, but there also exists an alternative synthesis route for CDP-diacylglycerol that takes place in the endoplasmic reticulum. This second route may supplement this pathway. All membrane-localized enzymes are coloured dark green in the image. First, dihydroxyacetone phosphate (or glycerone phosphate) from glycolysis is used by the cytosolic enzyme glycerol-3-phosphate dehydrogenase [NAD(+)] to synthesize sn-glycerol 3-phosphate. Second, the mitochondrial outer membrane enzyme glycerol-3-phosphate acyltransferase esterifies an acyl-group to the sn-1 position of sn-glycerol 3-phosphate to form 1-acyl-sn-glycerol 3-phosphate (lysophosphatidic acid or LPA). Third, the enzyme 1-acyl-sn-glycerol-3-phosphate acyltransferase converts LPA into phosphatidic acid (PA or 1,2-diacyl-sn-glycerol 3-phosphate) by esterifying an acyl-group to the sn-2 position of the glycerol backbone. PA is then transferred to the inner mitochondrial membrane to continue cardiolipin synthesis. Fourth, magnesium-dependent phosphatidate cytidylyltransferase catalyzes the conversion of PA into CDP-diacylglycerol. Fifth, CDP-diacylglycerol--glycerol-3-phosphate 3-phosphatidyltransferase synthesizes phosphatidylglycerophosphate (PGP). Sixth, phosphatidylglycerophosphatase and protein-tyrosine phosphatase dephosphorylates PGP to form phosphatidylglycerol (PG). Last, cardiolipin synthase catalyzes the synthesis of cardiolipin by transferring a phosphatidyl group from a second CDP-diacylglycerol to PG. It requires a divalent metal cation cofactor. Newly synthesized cardiolipins undergo remodeling, a process carried out by the enzyme tafazzin. A mutated tafazzin gene disrupts this post-synthetic remodeling and causes Barth syndrome (BTHS), an X-linked human disease (PMID: 16973164). BTHS patients seem to lack acyl specificity and consequently, many potential cardiolipin species can exist (PMID: 16226238).

Reactions:
1. NADH + Dihydroxyacetone phosphate + Hydrogen Ion => NAD + Glycerol 3-phosphate; enzyme: Glycerol-3-phosphate dehydrogenase [NAD(+)], cytoplasmic (GPD1)
2. Isododecanoyl-CoA + Glycerol 3-phosphate => Coenzyme A + LPA(i-12:0/0:0); enzyme: Glycerol-3-phosphate acyltransferase 1, mitochondrial (GPAM)
3. LPA(i-12:0/0:0) + Isopentadecanoyl-CoA => Coenzyme A + PA(i-12:0/i-15:0); enzyme: 1-acyl-sn-glycerol-3-phosphate acyltransferase epsilon (AGPAT5)
4. Cytidine triphosphate + PA(i-12:0/i-15:0) => Pyrophosphate + CDP-DG(i-12:0/i-15:0); enzyme: Phosphatidate cytidylyltransferase 2 (CDS2); EC 2.7.7.41
5. Glycerol 3-phosphate + CDP-DG(i-12:0/i-15:0) => PGP(i-12:0/i-15:0) + Cytidine monophosphate; enzyme: CDP-diacylglycerol--glycerol-3-phosphate 3-phosphatidyltransferase, mitochondrial (PGS1); EC 2.7.8.5
6. PGP(i-12:0/i-15:0) + Water => PG(i-12:0/i-15:0) + Phosphate; enzyme: Phosphatidylglycerophosphatase and protein-tyrosine phosphatase 1 (PTPMT1)
7. PG(i-12:0/i-15:0) + CDP-DG(i-13:0/i-20:0) => Cytidine monophosphate + CL(i-12:0/i-15:0/i-13:0/i-20:0); enzyme: Cardiolipin synthase (CRLS1)

Linked pathways:
Glycolysis via Dihydroxyacetone phosphate

Proteins:
Phosphatidate cytidylyltransferase 2 (CDS2, O95674); Cardiolipin synthase (CRLS1, Q9UJA2); CDP-diacylglycerol--glycerol-3-phosphate 3-phosphatidyltransferase, mitochondrial (PGS1, Q32NB8); Glycerol-3-phosphate acyltransferase 1, mitochondrial (GPAM, Q9HCL2); Glycerol-3-phosphate dehydrogenase [NAD(+)], cytoplasmic (GPD1, P21695); Phosphatidylglycerophosphatase and protein-tyrosine phosphatase 1 (PTPMT1, Q8WUK0); 1-acyl-sn-glycerol-3-phosphate acyltransferase epsilon (AGPAT5, Q9NUQ2)

Metabolites:
CDP-DG(i-12:0/i-15:0); CDP-DG(i-13:0/i-20:0); CL(i-12:0/i-15:0/i-13:0/i-20:0); Coenzyme A; Cytidine monophosphate; Cytidine triphosphate; Dihydroxyacetone phosphate; Glycerol 3-phosphate; Hydrogen Ion; Isododecanoyl-CoA; Isopentadecanoyl-CoA; LPA(i-12:0/0:0); NAD; NADH; PA(i-12:0/i-15:0); PG(i-12:0/i-15:0); PGP(i-12:0/i-15:0); Phosphate; Pyrophosphate; Water

References:
PMID 16678169, PMID 21173190, PMID 22409430, PMID 18238778, PMID 16460752, PMID 24549054, PMID 7772607, PMID 14702039, PMID 17974005